# Cardiolipin Biosynthesis CL(i-15:0/18:2(9Z,11Z)/23:0/23:0) (SMP0324327, PW330015)

Organism: Mus musculus
Category: Metabolite Pathway / Metabolic
Propagated by homology from PW244166

## Summary
Cardiolipin (CL) is an important component of the inner mitochondrial membrane where it constitutes about 20% of the total lipid composition. It is essential for the optimal function of numerous enzymes that are involved in mitochondrial energy metabolism (Wikipedia). Cardiolipin biosynthesis occurs mainly in the mitochondria, but there also exists an alternative synthesis route for CDP-diacylglycerol that takes place in the endoplasmic reticulum. This second route may supplement this pathway. All membrane-localized enzymes are coloured dark green in the image. First, dihydroxyacetone phosphate (or glycerone phosphate) from glycolysis is used by the cytosolic enzyme glycerol-3-phosphate dehydrogenase [NAD(+)] to synthesize sn-glycerol 3-phosphate. Second, the mitochondrial outer membrane enzyme glycerol-3-phosphate acyltransferase esterifies an acyl-group to the sn-1 position of sn-glycerol 3-phosphate to form 1-acyl-sn-glycerol 3-phosphate (lysophosphatidic acid or LPA). Third, the enzyme 1-acyl-sn-glycerol-3-phosphate acyltransferase converts LPA into phosphatidic acid (PA or 1,2-diacyl-sn-glycerol 3-phosphate) by esterifying an acyl-group to the sn-2 position of the glycerol backbone. PA is then transferred to the inner mitochondrial membrane to continue cardiolipin synthesis. Fourth, magnesium-dependent phosphatidate cytidylyltransferase catalyzes the conversion of PA into CDP-diacylglycerol. Fifth, CDP-diacylglycerol--glycerol-3-phosphate 3-phosphatidyltransferase synthesizes phosphatidylglycerophosphate (PGP). Sixth, phosphatidylglycerophosphatase and protein-tyrosine phosphatase dephosphorylates PGP to form phosphatidylglycerol (PG). Last, cardiolipin synthase catalyzes the synthesis of cardiolipin by transferring a phosphatidyl group from a second CDP-diacylglycerol to PG. It requires a divalent metal cation cofactor.

## Reactions among these elements
1. Dihydroxyacetone phosphate + NADH => Glycerol 3-phosphate + NAD; enzyme: Glycerol-3-phosphate dehydrogenase [NAD(+)], cytoplasmic (Gpd1)
2. Isopentadecanoyl-CoA + Glycerol 3-phosphate => Coenzyme A + LysoPA(i-15:0/0:0); enzyme: Glycerol-3-phosphate acyltransferase

## Proteins
Glycerol-3-phosphate dehydrogenase [NAD(+)], cytoplasmic (Gpd1, P13707); Glycerol-3-phosphate dehydrogenase [NAD(+)], cytoplasmic (Gpd1, Q5DTS5); 1-Acyl-sn-glycerol-3-phosphate acyltransferase epsilon (Agpat5, Q9D1E8); 1-acyl-sn-glycerol-3-phosphate acyltransferase epsilon (Agpat5, Q8CGN6); Phosphatidate cytidylyltransferase 2 (Cds2, Q99L43); Phosphatidate cytidylyltransferase 2 (Cds2, Q6NSU1); CDP-diacylglycerol--glycerol-3-phosphate 3-phosphatidyltransferase, mitochondrial (Pgs1, Q8BHF7); CDP-diacylglycerol--glycerol-3-phosphate 3-phosphatidyltransferase, mitochondrial (Pgs1, Q8R4R7); Phosphatidylglycerophosphatase and protein-tyrosine phosphatase 1 (Ptpmt1, Q66GT5); Phosphatidylglycerophosphatase and protein-tyrosine phosphatase 1 (Ptpmt1, Q9D622); Glycerol-3-phosphate acyltransferase; Cardiolipin synthase

## Genes in the diagram
Gpam, Crls1

## Metabolites
(9Z,11Z)-Octadecadienoyl-CoA; CDP-DG(i-15:0/18:2(9Z,11Z)); Coenzyme A; Cytidine monophosphate; Cytidine triphosphate; Dihydroxyacetone phosphate; Glycerol 3-phosphate; Hydrogen Ion; Isopentadecanoyl-CoA; LysoPA(i-15:0/0:0); NAD; NADH; PG(16:0/16:0); Phosphate; Pyrophosphate; Water

## References
PMID 3027100, PMID 3755721, PMID 3015943, PMID 1721057, PMID 16682971, PMID 16141072